A KEGG organism pathway
Organism: Arthrobacter sp. EM1 (Prokaryotes > Bacteria > Actinomycetota > Arthrobacter)
Genes are placed on KEGG's reference pathway by orthology. The organism may not use every step.
Only part of this genome's gene assignments is listed here.

Reactions
  Isochorismate => 2-Succinyl-5-enolpyruvyl-6-hydroxy-3-cyclohexene-1-carboxylate. Isochorismate + 2-Oxoglutarate <=> 2-Succinyl-5-enolpyruvyl-6-hydroxy-3-cyclohexene-1-carboxylate + CO2 (R08165, EC 2.2.1.9). Catalysed by 2-succinyl-5-enolpyruvyl-6-hydroxy-3-cyclohexene-1-carboxylate synthase: menD (QI450_13310).
  2-Succinylbenzoate => 2-Succinylbenzoyl-CoA. ATP + 2-Succinylbenzoate + CoA <=> AMP + Diphosphate + 2-Succinylbenzoyl-CoA (R04030, EC 6.2.1.26). Catalysed by o-succinylbenzoate---CoA ligase: QI450_13600.
  2-Succinylbenzoyl-CoA <=> 1,4-Dihydroxy-2-naphthoyl-CoA. 2-Succinylbenzoyl-CoA <=> 1,4-Dihydroxy-2-naphthoyl-CoA + H2O (R07263, EC 4.1.3.36). Catalysed by naphthoate synthase: QI450_13595.

This pathway is Ubiquinone and other terpenoid-quinone biosynthesis - Arthrobacter sp. EM1.
KEGG pathway arte00130
Class: Metabolism > Metabolism of cofactors and vitamins
